Pathway: Nitrogen metabolism - Methanothermobacter sp. EMTCatA1
KEGG pathway mete00910
Organism: Methanothermobacter sp. EMTCatA1 (Prokaryotes > Archaea > Methanobacteriota > Methanothermobacter)
Genes are placed on KEGG's reference pathway by orthology. The organism may not use every step.
Class: Metabolism > Energy metabolism

[Reactions]
- Nitrogen => Ammonia. 16 ATP + Nitrogen + 8 Reduced ferredoxin + 8 H+ + 16 H2O <=> 16 Orthophosphate + 16 ADP + 8 Oxidized ferredoxin + 2 Ammonia + Hydrogen (R05185, EC 1.18.6.1). Catalysed by nitrogenase molybdenum-iron protein alpha chain: vnfD (tca_01512); nitrogenase iron protein NifH: nifH1_2 (tca_01509); nitrogenase molybdenum-iron protein beta chain: nifK_1 (tca_01513).
- Ammonia => L-Glutamine. ATP + L-Glutamate + Ammonia <=> ADP + Orthophosphate + L-Glutamine (R00253, EC 6.3.1.2). Catalysed by glutamine synthetase: glnA (tca_01520).
- CO2 => HCO3-. HCO3- + H+ <=> CO2 + H2O (R10092, EC 4.2.1.1). Catalysed by carbonic anhydrase: mtcA1 (tca_01531); carbonic anhydrase: dapH (tca_01537).
- Hydroxylamine => Ammonia. Ammonia + NAD+ + H2O <=> Hydroxylamine + NADH + H+ (R00143, EC 1.7.99.1). Catalysed by hydroxylamine reductase: hcp (tca_01402).

[Modules complete in this genome]
- Nitrogen fixation, nitrogen => ammonia (M00175)
